AGORA2 Salmonella enterica subsp enterica serovar Enteritidis str 2010K 0669: Cholesterol metabolism
Organism: Salmonella enterica subsp enterica serovar Enteritidis str 2010K 0669
4 reactions and 3 genes.

reaction | equation | compartment | EC | gene rule | PMID
DMATT: Dimethylallyltranstransferase | Dimethylallyl diphosphate + Isopentenyl diphosphate => Geranyl diphosphate + Diphosphate | cytosol | 2.5.1.1 | unknown gene and YQY_RS0108145 and YQY_RS0118340 and unknown gene | -
GRTT: Geranyltranstransferase | Geranyl diphosphate + Isopentenyl diphosphate => Farnesyl diphosphate + Diphosphate | cytosol | 2.5.1.10 | unknown genes and YQY_RS0118340 and YQY_RS0108145 | -
FRTT: Farnesyltranstransferase | Farnesyl diphosphate + Isopentenyl diphosphate => 2-trans,6-trans,10-trans-geranylgeranyl diphosphate(3-) + Diphosphate | cytosol | 2.5.1.29 | YQY_RS0118340 | -
FT: Farnesyltranstransferase (Trans, Trans, Cis-Geranylgeranyl Diphosphate-Generating) | Farnesyl diphosphate + Isopentenyl diphosphate => Diphosphate + trans,trans,cis-Geranylgeranyl diphosphate | cytosol | 2.5.1.- | YQY_RS0116165 | -

Genes: YQY_RS0108145, YQY_RS0118340, YQY_RS0116165